A KEGG organism pathway
Organism: Chlorobium phaeobacteroides DSM 266 (Prokaryotes > Bacteria > Chlorobiota > Chlorobium)
Genes are placed on KEGG's reference pathway by orthology. The organism may not use every step.

Reactions:
  Fumarate <=> (S)-Malate. (S)-Malate <=> Fumarate + H2O (R01082, EC 4.2.1.2). Catalysed by fumarate hydratase, class I: Cpha266_1191; fumarate hydratase, class II: Cpha266_1185.
  Acetyl-CoA => Pyruvate. 2 Reduced ferredoxin + Acetyl-CoA + CO2 + 2 H+ <=> 2 Oxidized ferredoxin + Pyruvate + CoA (R01196, EC 1.2.7.1). Catalysed by pyruvate-ferredoxin/flavodoxin oxidoreductase: Cpha266_0571.
  Acetyl-CoA => Pyruvate. Pyruvate + CoA + Oxidized flavodoxin <=> Acetyl-CoA + CO2 + Reduced flavodoxin (R10866, EC 1.2.8.1). Catalysed by pyruvate-ferredoxin/flavodoxin oxidoreductase: Cpha266_0571.
  Pyruvate => Phosphoenolpyruvate. ATP + Pyruvate + Orthophosphate <=> AMP + Phosphoenolpyruvate + Diphosphate (R00206, EC 2.7.9.1). Catalysed by pyruvate, orthophosphate dikinase: Cpha266_0518.
  Phosphoenolpyruvate => Oxaloacetate. Orthophosphate + Oxaloacetate <=> H2O + Phosphoenolpyruvate + CO2 (R00345, EC 4.1.1.31). Catalysed by phosphoenolpyruvate carboxylase: Cpha266_0559.
  Pyruvate => Oxaloacetate. ATP + Pyruvate + HCO3- <=> ADP + Orthophosphate + Oxaloacetate (R00344, EC 6.4.1.1). Catalysed by pyruvate carboxylase: Cpha266_1063; pyruvate carboxylase subunit B: Cpha266_1192.
  Oxaloacetate => (S)-Malate. (S)-Malate + NAD+ <=> Oxaloacetate + NADH + H+ (R00342, EC 1.1.1.37). Catalysed by malate dehydrogenase: Cpha266_1900.

Other genes on the map:
  Cpha266_0101: succinate dehydrogenase subunit
  Cpha266_0177: succinate dehydrogenase subunit
  Cpha266_0100: succinate dehydrogenase subunit
  Cpha266_0176: succinate dehydrogenase subunit
  Cpha266_0102: succinate dehydrogenase subunit

Name of this pathway: Carbon fixation pathways in prokaryotes - Chlorobium phaeobacteroides DSM 266
KEGG pathway cph00720
Class: Metabolism > Energy metabolism

Modules complete in this genome:
  Reductive citrate cycle (Arnon-Buchanan cycle) (M00173)
